EMBL GEMs Desulfotomaculum guttoideum DSM 4024, a genome-scale metabolic model of Desulfotomaculum guttoideum DSM 4024: subsystems with one or two reactions
The model file names no subsystems; reactions are grouped by the subsystem or pathway that their identifiers have in BiGG, VMH, KEGG or MetaCyc, so a group may be only a fragment of its pathway.

PHAs Metabolism
1. 3 Hydroxyacyl ACPCoA Transacylase
   (R)-3-Hydroxyoctanoyl-[acyl-carrier protein] + Coenzyme A <=> Acyl carrier protein + (R)-Hydroxyoctanoyl-CoA  (cytosol)
2. 3R  3 Hydroxyacyl CoANADP oxidoreductase, EC 1.1.1.36
   3-Oxooctanoyl-CoA + H+ + Nicotinamide adenine dinucleotide phosphate - reduced <=> Nicotinamide adenine dinucleotide phosphate + (R)-Hydroxyoctanoyl-CoA  (cytosol)

Urea cycle and metabolism of amino groups
1. 4-Aminobutyraldehyde:NAD+ oxidoreductase, EC 1.2.1.3
   4-Aminobutanal + H2O + Nicotinamide adenine dinucleotide phosphate => 4-Aminobutanoate + 2 H+ + Nicotinamide adenine dinucleotide phosphate - reduced  (cytosol)
   Genes: WP_092248737.1

Thiamine metabolism
1. 4 amino 5 hydroxymethyl 2 methylpyrimidine synthetase
   5-amino-1-(5-phospho-D-ribosyl)imidazole + 2 H+ => 4-Amino-5-hydroxymethyl-2-methylpyrimidine + Glycolaldehyde + Phosphate  (cytosol)
   Genes: WP_092243165.1

Stickland Reaction
1. D-alanine transaminase, EC 2.6.1.21
   2-Oxoglutarate + D-Alanine <=> D-Glutamate + Pyruvate  (cytosol)
   Genes: WP_025231958.1

1 2 Propanediol Catabolism
1. Alcohol dehydrogenase Propanal, EC 1.1.1.202
   H+ + Nicotinamide adenine dinucleotide - reduced + Propanal <=> Nicotinamide adenine dinucleotide + 1-Propanol  (cytosol)
   Genes: WP_092246291.1
2. Methylmalonate-semialdehyde dehydrogenase (propanol), EC 1.2.1.87
   Coenzyme A + Nicotinamide adenine dinucleotide + Propanal <=> H+ + Nicotinamide adenine dinucleotide - reduced + Propanoyl-CoA  (cytosol)
   Genes: WP_092246296.1 or WP_092249067.1

ATP-driven transport
1. L-arginine transport via ABC system, EC 3.6.3.21
   ATP [cytosol] + H2O [cytosol] + L-Arginine [extracellular space] => ADP [cytosol] + L-Arginine [cytosol] + H+ [cytosol] + Phosphate [cytosol]
   Genes: WP_092241853.1 and WP_092244218.1 and WP_092246451.1
2. L-threonine transport via ABC system
   ATP [cytosol] + H2O [cytosol] + L-Threonine [extracellular space] => ADP [cytosol] + H+ [cytosol] + Phosphate [cytosol] + L-Threonine [cytosol]
   Genes: WP_025234362.1 and WP_025234363.1 and WP_092244615.1 and WP_092247127.1 and WP_092249991.1

Alternate Carbon and Nitrogen source, Amines and Polyamines Metabolism
1. Betaine-aldehyde dehydrogenase, EC 1.2.1.8
   Betaine aldehyde + H2O + Nicotinamide adenine dinucleotide phosphate => Glycine betaine + 2 H+ + Nicotinamide adenine dinucleotide phosphate - reduced  (cytosol)
2. CHOLINE-SULFATASE-RXN, EC 3.1.6.6
   H2O + Choline sulfate => Choline + H+ + Sulfate  (cytosol)
   Genes: WP_092247037.1

Coenzymes and prosthetic groups
1. Biotin synthase, EC 2.8.1.6
   Dethiobiotin + 2 Sulfur => Biotin + H+ + Hydrogen sulfide  (cytosol)

Cellulose Metabolism
1. Cellobiose phosphorylase, EC 2.4.1.20
   Phosphate + Cellobiose <=> D-Glucose 1-phosphate + D-Glucose  (cytosol)
   Genes: WP_092242571.1

Other Amino Acid Metabolism
1. Choline dehydrogenase, EC 1.1.1.1
   Choline + Nicotinamide adenine dinucleotide => Betaine aldehyde + H+ + Nicotinamide adenine dinucleotide - reduced  (cytosol)
   Genes: WP_092244224.1 or WP_092249079.1

Other function
1. Choline dehydrogenase  FAD dependent, EC 1.1.99.1
   Choline + Flavin adenine dinucleotide oxidized => Betaine aldehyde + Flavin adenine dinucleotide reduced  (cytosol)
   Genes: WP_092245567.1

Glycine, serine and threonine metabolism
1. L-cysteine, EC 4.2.1.22
   Hydrogen sulfide + L-Serine => L-Cysteine + H2O  (cytosol)
   Genes: WP_025234243.1
2. Glycine-cleavage complex, EC 1.4.4.2
   Glycine + H+ + Lipoylprotein => CO2 + S Aminomethyldihydrolipoylprotein  (cytosol)
   Genes: (WP_025232367.1 and WP_092248152.1) or (WP_025232366.1 and WP_025232367.1 and WP_092248152.1 and WP_092250823.1)

Folate biosynthesis
1. Dihydroneopterin aldolase
   Dihydroneopterin => Glycolaldehyde + 2 Amino 4 hydroxy 6 hydroxymethyl 7 8 dihydropteridine  (cytosol)
2. Dihydropteroate synthase
   4-Aminobenzoate + 2 Amino 4 hydroxy 6 hydroxymethyl 7 8 dihydropteridine => Dihydropteroate + H2O  (cytosol)

Pyrimidine catabolism
1. Dihydropyrimidinase (5,6-dihydrouracil), EC 3.5.2.2
   5,6-dihydrouracil + H2O => H+ + N-Carbamoyl-beta-alanine  (cytosol)
   Genes: WP_092250455.1
2. B-ureidopropionase, EC 3.5.1.6
   2 H+ + H2O + N-Carbamoyl-beta-alanine => Beta-Alanine + CO2 + Ammonium  (cytosol)
   Genes: WP_092249824.1

Riboflavin metabolism
1. GTP cyclohydrolase II
   GTP + 3 H2O => Formate + 2 H+ + Diphosphate + 2 5 Diamino 6 hydroxy 4 5 phosphoribosylamino pyrimidine  (cytosol)
   Genes: WP_092245675.1
2. Diaminohydroxyphosphoribosylaminopyrimidine deaminase
   H+ + H2O + 2 5 Diamino 6 hydroxy 4 5 phosphoribosylamino pyrimidine => 5-Amino-6-(5'-phosphoribosylamino)uracil + Ammonium  (cytosol)
   Genes: WP_092245681.1

Polyprenyl Metabolism
1. Decaprenyl synthase, EC 2.5.1.91
   Farnesyl diphosphate + 7 Isopentenyl diphosphate => 7 Diphosphate + All trans Decaprenyl diphosphate  (cytosol)
   Genes: WP_092249125.1
2. Undecaprenyl-diphosphate synthase
   Isopentenyl diphosphate + All trans Decaprenyl diphosphate => Diphosphate + Undecaprenyl diphosphate  (cytosol)
   Genes: WP_092249125.1

Valine, leucine and isoleucine degradation
1. 3-hydroxyacyl-CoA dehydratase (3-hydroxyisobutyryl-CoA) (mitochondria), EC 4.2.1.17
   H2O + 2-Methylprop-2-enoyl-CoA => (S)-3-Hydroxyisobutyryl-CoA  (cytosol)

Fatty Acid Metabolism
1. Fatty acid oxidation (octadecanoate)
   ATP + 9 Coenzyme A + 8 Flavin adenine dinucleotide oxidized + 8 H2O + 8 Nicotinamide adenine dinucleotide + Octadecanoate (n-C18:0) => 9 Acetyl-CoA + AMP + 8 Flavin adenine dinucleotide reduced + 8 H+ + 8 Nicotinamide adenine dinucleotide - reduced + Diphosphate  (cytosol)

Phosphate and sulfur
1. FmnRD dependent monooxygenase  methanesulfonate
   Methanesulfonate + O2 + Flavin mononucleotide reduced => Formaldehyde + FMN + H+ + H2O + Sulfite  (cytosol)

One carbon pool by folate
1. Glycine cleavage complex, EC 2.1.2.10
   5,6,7,8-Tetrahydrofolate + S Aminomethyldihydrolipoylprotein => 5,10-Methylenetetrahydrofolate + Ammonium + Dihydrolipolprotein  (cytosol)
   Genes: WP_092248149.1

Glucan Metabolism
1. Glucan hydrolysis by beta-1,4- and beta-1,3 glucosidase
   3 H2O + Beta-1,3/1,4-glucan (Barley, n=4, Glc beta1->3,4 Glc) => 4 D-Glucose  (cytosol)
   Genes: WP_092240736.1 or WP_092241972.1
2. Glucan hydrolysis by beta-1,4- and beta-1,3 glucosidase
   5 H2O + Beta-1,3/1,4-glucan (Barley, n=6, Glc beta1->3,4 Glc) => 6 D-Glucose  (cytosol)
   Genes: WP_092240736.1 or WP_092241972.1

Putative Transporters
1. 4-aminobutyrate/glutamate antiport
   4-Aminobutanoate [cytosol] + L-Glutamate [extracellular space] <=> L-Glutamate [cytosol] + 4-Aminobutanoate [extracellular space]
   Genes: WP_092240419.1

Glyoxylate and dicarboxylate metabolism
1. Glycolate oxidase, EC 1.1.3.15
   Glycolate + O2 => Glyoxylate + Hydrogen peroxide  (cytosol)
   Genes: WP_092244573.1
2. Glyoxylate oxidase
   Glyoxylate + H2O + Nicotinamide adenine dinucleotide => 2 H+ + Nicotinamide adenine dinucleotide - reduced + Oxalate  (cytosol)
   Genes: WP_092248737.1

Glyoxylate Metabolism
1. Glycerate kinase, EC 2.7.1.31
   ATP + (R)-Glycerate => 3-Phospho-D-glycerate + ADP + H+  (cytosol)
   Genes: WP_092251080.1

Calvin cycle/Pentose phosphate pathway
1. Glyoxalase I; Ni-dependent, EC 4.4.1.5
   (R)-S-Lactoylglutathione <=> Reduced glutathione + Methylglyoxal  (cytosol)
   Genes: WP_092246606.1

Glutathione metabolism
1. Glutathione peridoxase, EC 1.11.1.9
   2 Reduced glutathione + Hydrogen peroxide => Oxidized glutathione + 2 H2O  (cytosol)
   Genes: WP_092244145.1

Nitrite metabolism
1. Hydroxylamine reductase, EC 1.7.99.1
   2 H+ + Nicotinamide adenine dinucleotide - reduced + Hydroxylamine => H2O + Nicotinamide adenine dinucleotide + Ammonium  (cytosol)
   Genes: WP_092245979.1 or WP_092251075.1

Tyrosine metabolism
1. 2-hydroxyhepta-2,4-diene-1,7-dioate isomerase
   2-Hydroxyhepta-2-4-dienedioate <=> 2-Oxohept-3-ene-1,7-dioate  (cytosol)
   Genes: WP_092241962.1
2. 2-oxo-hept-3-ene-1,7-dioate hydratase, EC 4.2.1.-
   H2O + 2-Oxohept-3-ene-1,7-dioate => 2,4-Dihydroxyhept-2-enedioate  (cytosol)
   Genes: WP_092242058.1

Laminarine Metabolism
1. Laminaribiase
   H2O + Laminaribiose => 2 D-Glucose  (cytosol)
   Genes: WP_092240736.1 or WP_092241972.1

Inositol phosphate metabolism
1. Myo Inositol 1 phosphate synthase, EC 5.5.1.4
   D-Glucose 6-phosphate => 1D-myo-Inositol 1-phosphate  (cytosol)

Inositol Metabolism
1. Methylmalonate-semialdehyde dehydrogenase (malonic semialdehyde), EC 1.2.1.27
   Coenzyme A + Malonate semialdehyde + Nicotinamide adenine dinucleotide => Acetyl-CoA + CO2 + Nicotinamide adenine dinucleotide - reduced  (cytosol)
   Genes: WP_092246296.1

Propanoate metabolism
1. (S)-Methylmalonate semialdehyde:NAD+ oxidoreductase (CoA-propanoylating), EC 1.2.1.27
   Coenzyme A + Nicotinamide adenine dinucleotide + (S)-Methylmalonate semialdehyde => CO2 + Nicotinamide adenine dinucleotide - reduced + Propanoyl-CoA  (cytosol)
   Genes: WP_092246296.1
2. Propionyl-CoA carboxylase, EC 6.4.1.3
   ATP + Bicarbonate + Propanoyl-CoA => ADP + H+ + (S)-Methylmalonyl-CoA + Phosphate  (cytosol)
   Genes: WP_092247579.1

Nicotinate and nicotinamide metabolism
1. NAPRTase, EC 2.4.2.11
   H+ + Nicotinate + 5-Phospho-alpha-D-ribose 1-diphosphate => Nicotinate D-ribonucleotide + Diphosphate  (cytosol)
   Genes: WP_092244913.1

Biomass and maintenance functions
1. Nucleoside-triphosphatase (ATP), EC 3.6.4.9
   ATP + H2O => ADP + H+ + Phosphate  (cytosol)
   Genes: WP_092240265.1 or WP_092244621.1 or WP_092250038.1
2. ATP maintenance requirement, EC 3.6.1.15, 3.6.1.3, 3.6.1.5
   ATP + H2O => ADP + H+ + Phosphate  (cytosol)
   Genes: none (spontaneous)

Nitrate Reduction Pathway
1. Nitrite Reductase (hydroxylamine forming)
   5 H+ + Nitrite + 2 Ferredoxin (reduced form 4:2) => H2O + 2 Ferredoxin (oxidized form 4:2) + Hydroxylamine  (cytosol)

TCA cycle
1. Pyruvate carboxylase, EC 6.4.1.1
   ATP + Bicarbonate + Pyruvate => ADP + H+ + Oxaloacetate + Phosphate  (cytosol)
   Genes: WP_092247585.1
2. Pyruvate dehydrogenase (dihydrolipoamide dehydrogenase) reversible, EC 1.8.1.4
   Nicotinamide adenine dinucleotide + Dihydrolipoamide => H+ + Nicotinamide adenine dinucleotide - reduced + Lipoamide  (cytosol)
   Genes: WP_092248158.1 or WP_092250823.1

Gluconeogenesis
1. Pyruvate dehydrogenase (lipoamide), EC 1.2.4.1
   H+ + Pyruvate + Lipoamide => CO2 + S-Acetyldihydrolipoamide  (cytosol)
   Genes: WP_092250823.1
2. Pyruvate dehydrogenase (dihydrolipoamide) reversible, EC 2.3.1.12
   Coenzyme A + S-Acetyldihydrolipoamide <=> Acetyl-CoA + Dihydrolipoamide  (cytosol)

Respiration
1. Polyphosphate kinase
   ATP + Diphosphate => ADP + Inorganic triphosphate  (cytosol)
   Genes: WP_092240181.1 or WP_092240622.1
2. Polyphosphate kinase
   ATP + Phosphate => ADP + Diphosphate  (cytosol)
   Genes: WP_092240181.1

Nucleotides and nucleic acids
1. Phosphoribosylaminoimidazole synthetase, EC 6.3.3.1
   ATP + 2-(Formamido)-N1-(5-phospho-D-ribosyl)acetamidine => ADP + 5-amino-1-(5-phospho-D-ribosyl)imidazole + H+ + Phosphate  (cytosol)
   Genes: WP_092248399.1
2. Uricase, EC 1.7.3.3
   2 H2O + O2 + Urate => Allantoin + CO2 + Hydrogen peroxide  (cytosol)

Vitamin B6 metabolism
1. Pyridoxine oxidase, EC 1.4.3.5
   O2 + Pyridoxine => Hydrogen peroxide + Pyridoxal  (cytosol)
   Genes: WP_092248341.1

Raffinose Metabolism
1. Raffinose hydrolyzing enzyme, EC 3.2.1.26
   H2O + Raffinose => D-Fructose + Melibiose  (cytosol)
   Genes: WP_092250855.1

Alternate Carbon source
1. Raffinose hydrolase, EC 3.2.1.26
   H2O + Raffinose => D-Fructose + Melibiose  (periplasm)
   Genes: WP_092250855.1

Pentose and glucuronate interconversions
1. RBK Dr, EC 2.7.1.16, 2.7.1.47
   ATP + D-Ribulose => ADP + H+ + D-Ribulose 5-phosphate  (cytosol)

Secondary transporters
1. D sorbitol transport in via proton symport
   H+ [extracellular space] + D-Sorbitol [extracellular space] => H+ [cytosol] + D-Sorbitol [cytosol]

Alanine, aspartate and glutamate metabolism
1. Serine-pyruvate aminotransferase, EC 2.6.1.51
   Pyruvate + L-Serine <=> L-Alanine + Hydroxypyruvate  (cytosol)

SUCC transport
1. Succinate transport via ABC system
   ATP [cytosol] + H2O [cytosol] + Succinate [extracellular space] => ADP [cytosol] + H+ [cytosol] + Phosphate [cytosol] + Succinate [cytosol]
   Genes: WP_092251200.1

Lipopolysaccharide biosynthesis
1. DTDP-4-dehydrorhamnose reductase, EC 1.1.1.133
   DTDP-L-rhamnose + Nicotinamide adenine dinucleotide phosphate <=> DTDP-4-dehydro-6-deoxy-L-mannose + H+ + Nicotinamide adenine dinucleotide phosphate - reduced  (cytosol)
   Genes: WP_092240685.1

Cofactor and Prosthetic Group Metabolism
1. Hydrogen peroxide reductase (thioredoxin), EC 1.11.1.16
   Hydrogen peroxide + Reduced thioredoxin => 2 H2O + Oxidized thioredoxin  (cytosol)
   Genes: WP_025230293.1 and WP_092245502.1

Tryptophan metabolism
1. Tryptophan transaminase, EC 2.6.1.27
   2-Oxoglutarate + L-Tryptophan <=> L-Glutamate + Indolepyruvate  (cytosol)
   Genes: WP_092240164.1 or WP_092240765.1 or WP_092241043.1

Aminosugar metabolism
1. UDP-N-acetyl-D-glucosamine 2-epimerase (Hydrolysis), EC 5.1.3.7
   H2O + UDP-N-acetyl-D-glucosamine => N-Acetyl-D-mannosamine + H+ + UDP  (cytosol)
   Genes: WP_092243326.1 or WP_092244873.1 or WP_092248760.1